AGORA 1.03 Pseudobutyrivibrio ruminis AD2017, a genome-scale metabolic model of Pseudobutyrivibrio ruminis AD2017: subsystems with one or two reactions

- 4-Aminobutanal + Water + Nicotinamide adenine dinucleotide → 4-Aminobutanoate + 2 proton + Nicotinamide adenine dinucleotide - reduced in the cytosol. Aminobutyraldehyde Dehydrogenase (EC 1.2.1.-, 1.2.1.19, 1.2.1.3), encoded by g.208698.CDS.914.
- L-aspartate(1-) + proton → beta-alanine + carbon dioxide in the cytosol. Aspartate 1-Decarboxylase (EC 4.1.1.11, 4.1.1.15), encoded by g.208698.CDS.714 or (g.208698.CDS.2159 or g.208698.CDS.2470).
Subsystem: beta-Alanine metabolism

- 2-Carboxy-2,5-dihydro-5-oxofuran-2-acetate + proton → 5-Oxo-4,5-dihydrofuran-2-acetate + carbon dioxide in the cytosol. 4-carboxymuconolactone decarboxylase (EC 4.1.1.44), encoded by g.208698.CDS.1598.
- 5-Oxo-4,5-dihydrofuran-2-acetate + Water → 3-Oxoadipate + proton in the cytosol. 3-oxoadipate enol-lactone hydrolase (EC 3.1.1.24), encoded by g.208698.CDS.2261.
Subsystem: Benzoate degradation

- dTTP + D-Glucose 1-phosphate + proton → dTDP-glucose(2-) + Diphosphate in the cytosol. Glucose-1-Phosphate Thymidylyltransferase (EC 2.7.7.24), encoded by g.208698.CDS.1040.
- dTDP-glucose(2-) → dTDP-4-dehydro-6-deoxy-alpha-D-glucose(2-) + Water in the cytosol. DTDPglucose 4, 6-Dehydratase (EC 4.2.1.46), encoded by g.208698.CDS.1271.
Subsystem: Nucleotide sugar metabolism

- D-Galactarate → 5-Dehydro-4-deoxy-D-glucarate + Water in the cytosol. galactarate dehydratase (EC 4.2.1.42), encoded by g.208698.CDS.1271.
Subsystem: Ascorbate and aldarate metabolism

- carbon dioxide + glycolaldehyde → proton + 3-hydroxypyruvate in the cytosol. Glycoaldehyde:CO2 ligase, encoded by g.208698.CDS.1598.
- 2-phosphonatoglycolate(3-) + Water → glycolate + hydrogenphosphate in the cytosol. Phosphoglycolate Phosphatase (EC 3.1.3.18), encoded by g.208698.CDS.549 or g.208698.CDS.494.
Subsystem: Glyoxylate and dicarboxylate metabolism

- ATP + L-glutamate(1-) + tRNA (Glu) → AMP + L-Glutamyl-tRNA(Glu) + Diphosphate in the cytosol. Glutamyl-tRNA synthetase (EC 6.1.1, 6.1.1.17, 6.1.1.24), encoded by g.208698.CDS.44.
Subsystem: tRNA Charging

- Water + 4 Porphobilinogen → Hydroxymethylbilane + 4 Ammonium in the cytosol. Hydroxymethylbilane Synthase (EC 2.5.1.61, 4.3.1.8), encoded by g.208698.CDS.2097.
- Hydroxymethylbilane → Water + Uroporphyrinogen III in the cytosol. Uroporphyrinogen-Iii Synthase (EC 4.2.1.75), encoded by g.208698.CDS.2086.
Subsystem: Heme synthesis

- Water + Isochorismate → 2,3-Dihydro-2,3-dihydroxybenzoate + pyruvate in the cytosol. isochorismatase (EC 3.3.2.1), encoded by g.208698.CDS.256.
Subsystem: Biosynthesis of siderophore group nonribosomal peptides

- myo-inositol + Nicotinamide adenine dinucleotide → 2-Inosose + proton + Nicotinamide adenine dinucleotide - reduced in the cytosol. inositol 2 dehydrogenase (EC 1.1.1.18), encoded by g.208698.CDS.1163.
Subsystem: Inositol phosphate metabolism

- L-cysteate(1-) + proton → carbon dioxide + Taurine in the cytosol. 3-Sulfoalanine Carboxy-Lyase (EC 4.1.1.15, 4.1.1.29), encoded by g.208698.CDS.2470 or g.208698.CDS.2159.
Subsystem: Taurine and hypotaurine metabolism

- ATP + (R)-mevalonate → (R)-5-phosphonatomevalonate(3-) + ADP + proton in the cytosol. Mevalonate Kinase (ATP) Cytosol, encoded by g.208698.CDS.816.
Subsystem: Squalene and cholesterol synthesis

- GT1b + Water → N-acetylneuraminate + GD1b in the cytosol. Sialidase, Cytosol (Neu2), encoded by g.208698.CDS.1199 or g.208698.CDS.1607 or g.208698.CDS.1865 or g.208698.CDS.1966 or g.208698.CDS.2231 or g.208698.CDS.1079 or g.208698.CDS.384 or g.208698.CDS.405 or g.208698.CDS.851 or g.208698.CDS.1058.
Subsystem: O-Glycan degradation

- Water + Diphosphate → proton + 2 hydrogenphosphate in the cytosol. Inorganic Diphosphatase (EC 3.6.1.1), encoded by g.208698.CDS.2420.
Subsystem: Oxidative phosphorylation

- Water + triphosphate(5-) → proton + hydrogenphosphate + Diphosphate in the cytosol. Inorganic Triphosphatase (EC 3.6.1.25), no gene assigned.
Subsystem: Miscellaneous

- Nicotinamide adenine dinucleotide + All-trans-Retinol ⇌ proton + Nicotinamide adenine dinucleotide - reduced + All-trans-Retinal in the cytosol. Retinol Dehydrogenase (All-Trans) (EC 1.1.1.1, 1.1.1.105), encoded by g.208698.CDS.942.
Subsystem: Vitamin A metabolism

- Water + Sedoheptulose 1,7-bisphosphate → hydrogenphosphate + Sedoheptulose 7-phosphate in the cytosol. Sedoheptulose 1,7-bisphosphate 1-phosphohydrolase, encoded by g.208698.CDS.2030 or g.208698.CDS.1367.
Subsystem: Carbon fixation in photosynthetic organisms

- Water + Se-Adenosylselenohomocysteine → Adenosine + Selenohomocysteine in the cytosol. Se-Adenosylselenohomocysteine Hydrolase (EC 3.3.1.1), encoded by g.208698.CDS.256.
Subsystem: Selenoamino acid metabolism

- 2 proton + 2 superoxide → Hydrogen peroxide + O2 in the cytosol. Superoxide Dismutase (EC 1.15.1.1), encoded by g.208698.CDS.1448.
- Hydrogen peroxide + Reduced thioredoxin → 2 Water + Oxidized thioredoxin in the cytosol. hydrogen peroxide reductase (thioredoxin) (EC 1.11.1.15, 1.11.1.16), encoded by g.208698.CDS.2345.
Subsystem: ROS detoxification

- proton + Nicotinamide adenine dinucleotide phosphate - reduced + Oxidized thioredoxin ⇌ Nicotinamide adenine dinucleotide phosphate + Reduced thioredoxin in the cytosol. Thioredoxin reductase (EC 1.8.1.9), encoded by g.208698.CDS.2358 or g.208698.CDS.1263.
- 2 Reduced glutathione + thiosulfate(2-) ⇌ Oxidized glutathione + Hydrogen sulfide + Sulfite in the cytosol. Thiosulfate thiol sulfurtransferase, encoded by g.208698.CDS.604 or g.208698.CDS.1619.
Subsystem: Sulfur metabolism

- Nicotinamide adenine dinucleotide + 5beta-cholestane-3alpha,7alpha,26-triol ⇌ proton + Nicotinamide adenine dinucleotide - reduced + 3alpha,7alpha-dihydroxy-5beta-cholestan-26-al in the cytosol. Alcohol Dehydrogenase Bile Acid Biosynthesis, encoded by g.208698.CDS.942.
Subsystem: Bile acid synthesis